A KEGG organism pathway
Organism: Xanthomonas citri pv. citri mf20 (Prokaryotes > Bacteria > other Gammaproteobacteria > Xanthomonas)
Projected from a reference pathway through KEGG orthologs, so not all of it need apply to this organism.

[Reaction sequence 1]
1. Acetyl-[acyl-carrier protein] + Malonyl-[acyl-carrier protein] => Acetoacetyl-[acp]. Acetyl-[acyl-carrier protein] + Malonyl-[acyl-carrier protein] <=> Acetoacetyl-[acp] + CO2 + Acyl-carrier protein (R04355, EC 2.3.1.179, 2.3.1.41). Catalysed by 3-oxoacyl-[acyl-carrier-protein] synthase I: J172_03800, J172_04254; 3-oxoacyl-[acyl-carrier-protein] synthase II: J172_01254.
2. Acetoacetyl-[acp] <=> (3R)-3-Hydroxybutanoyl-[acyl-carrier protein]. (3R)-3-Hydroxybutanoyl-[acyl-carrier protein] + NADP+ <=> Acetoacetyl-[acp] + NADPH + H+ (R04533, EC 1.1.1.100). Catalysed by 3-oxoacyl-[acyl-carrier protein] reductase: J172_01252, J172_00497, J172_00189, J172_04259, J172_02279.
3. (3R)-3-Hydroxybutanoyl-[acyl-carrier protein] <=> But-2-enoyl-[acyl-carrier protein]. (3R)-3-Hydroxybutanoyl-[acyl-carrier protein] <=> But-2-enoyl-[acyl-carrier protein] + H2O (R04428, EC 4.2.1.59). Catalysed by 3-hydroxyacyl-[acyl-carrier protein] dehydratase / trans-2-decenoyl-[acyl-carrier protein] isomerase: J172_03799; 3-hydroxyacyl-[acyl-carrier-protein] dehydratase: J172_01547.
4. But-2-enoyl-[acyl-carrier protein] <=> Butyryl-[acp]. Butyryl-[acp] + NAD+ <=> But-2-enoyl-[acyl-carrier protein] + NADH + H+ (R04429, EC 1.3.1.9). Catalysed by enoyl-[acyl-carrier protein] reductase / trans-2-enoyl-CoA reductase (NAD+): J172_00247.
5. Butyryl-[acp] + Malonyl-[acyl-carrier protein] => 3-Oxohexanoyl-[acp]. Butyryl-[acp] + Malonyl-[acyl-carrier protein] <=> 3-Oxohexanoyl-[acp] + CO2 + Acyl-carrier protein (R04952, EC 2.3.1.179, 2.3.1.41). Catalysed by 3-oxoacyl-[acyl-carrier-protein] synthase I: J172_03800, J172_04254; 3-oxoacyl-[acyl-carrier-protein] synthase II: J172_01254.
6. 3-Oxohexanoyl-[acp] <=> (3R)-3-Hydroxyhexanoyl-[acyl-carrier protein]. (3R)-3-Hydroxyhexanoyl-[acyl-carrier protein] + NADP+ <=> 3-Oxohexanoyl-[acp] + NADPH + H+ (R04953, EC 1.1.1.100). Catalysed by 3-oxoacyl-[acyl-carrier protein] reductase: J172_01252, J172_00497, J172_00189, J172_04259, J172_02279.
7. (3R)-3-Hydroxyhexanoyl-[acyl-carrier protein] <=> trans-Hex-2-enoyl-[acp]. (3R)-3-Hydroxyhexanoyl-[acyl-carrier protein] <=> trans-Hex-2-enoyl-[acp] + H2O (R04954, EC 4.2.1.59). Catalysed by 3-hydroxyacyl-[acyl-carrier protein] dehydratase / trans-2-decenoyl-[acyl-carrier protein] isomerase: J172_03799; 3-hydroxyacyl-[acyl-carrier-protein] dehydratase: J172_01547.
8. trans-Hex-2-enoyl-[acp] <=> Hexanoyl-[acp]. Hexanoyl-[acp] + NAD+ <=> trans-Hex-2-enoyl-[acp] + NADH + H+ (R04955, EC 1.3.1.9). Catalysed by enoyl-[acyl-carrier protein] reductase / trans-2-enoyl-CoA reductase (NAD+): J172_00247.
9. Hexanoyl-[acp] + Malonyl-[acyl-carrier protein] => 3-Oxooctanoyl-[acp]. Hexanoyl-[acp] + Malonyl-[acyl-carrier protein] <=> 3-Oxooctanoyl-[acp] + CO2 + Acyl-carrier protein (R04957, EC 2.3.1.179, 2.3.1.41). Catalysed by 3-oxoacyl-[acyl-carrier-protein] synthase I: J172_03800, J172_04254; 3-oxoacyl-[acyl-carrier-protein] synthase II: J172_01254.
10. 3-Oxooctanoyl-[acp] <=> (3R)-3-Hydroxyoctanoyl-[acyl-carrier protein]. (3R)-3-Hydroxyoctanoyl-[acyl-carrier protein] + NADP+ <=> 3-Oxooctanoyl-[acp] + NADPH + H+ (R04536, EC 1.1.1.100). Catalysed by 3-oxoacyl-[acyl-carrier protein] reductase: J172_01252, J172_00497, J172_00189, J172_04259, J172_02279.
11. (3R)-3-Hydroxyoctanoyl-[acyl-carrier protein] <=> trans-Oct-2-enoyl-[acp]. (3R)-3-Hydroxyoctanoyl-[acyl-carrier protein] <=> trans-Oct-2-enoyl-[acp] + H2O (R04537, EC 4.2.1.59). Catalysed by 3-hydroxyacyl-[acyl-carrier protein] dehydratase / trans-2-decenoyl-[acyl-carrier protein] isomerase: J172_03799; 3-hydroxyacyl-[acyl-carrier-protein] dehydratase: J172_01547.
12. trans-Oct-2-enoyl-[acp] <=> Octanoyl-[acp]. Octanoyl-[acp] + NAD+ <=> trans-Oct-2-enoyl-[acp] + NADH + H+ (R04958, EC 1.3.1.9). Catalysed by enoyl-[acyl-carrier protein] reductase / trans-2-enoyl-CoA reductase (NAD+): J172_00247.
13. Octanoyl-[acp] + Malonyl-[acyl-carrier protein] => 3-Oxodecanoyl-[acp]. Octanoyl-[acp] + Malonyl-[acyl-carrier protein] <=> 3-Oxodecanoyl-[acp] + CO2 + Acyl-carrier protein (R04960, EC 2.3.1.179, 2.3.1.41). Catalysed by 3-oxoacyl-[acyl-carrier-protein] synthase I: J172_03800, J172_04254; 3-oxoacyl-[acyl-carrier-protein] synthase II: J172_01254.
14. 3-Oxodecanoyl-[acp] <=> (3R)-3-Hydroxydecanoyl-[acyl-carrier protein]. (3R)-3-Hydroxydecanoyl-[acyl-carrier protein] + NADP+ <=> 3-Oxodecanoyl-[acp] + NADPH (R04534, EC 1.1.1.100). Catalysed by 3-oxoacyl-[acyl-carrier protein] reductase: J172_01252, J172_00497, J172_00189, J172_04259, J172_02279.
15. (3R)-3-Hydroxydecanoyl-[acyl-carrier protein] <=> trans-Dec-2-enoyl-[acp]. (3R)-3-Hydroxydecanoyl-[acyl-carrier protein] <=> trans-Dec-2-enoyl-[acp] + H2O (R04535, EC 4.2.1.59). Catalysed by 3-hydroxyacyl-[acyl-carrier protein] dehydratase / trans-2-decenoyl-[acyl-carrier protein] isomerase: J172_03799; 3-hydroxyacyl-[acyl-carrier-protein] dehydratase: J172_01547.
16. trans-Dec-2-enoyl-[acp] <=> Decanoyl-[acp]. Decanoyl-[acp] + NAD+ <=> trans-Dec-2-enoyl-[acp] + NADH + H+ (R04961, EC 1.3.1.9). Catalysed by enoyl-[acyl-carrier protein] reductase / trans-2-enoyl-CoA reductase (NAD+): J172_00247.
17. Decanoyl-[acp] + Malonyl-[acyl-carrier protein] => 3-Oxododecanoyl-[acp]. Decanoyl-[acp] + Malonyl-[acyl-carrier protein] <=> 3-Oxododecanoyl-[acp] + CO2 + Acyl-carrier protein (R04963, EC 2.3.1.179, 2.3.1.41). Catalysed by 3-oxoacyl-[acyl-carrier-protein] synthase I: J172_03800, J172_04254; 3-oxoacyl-[acyl-carrier-protein] synthase II: J172_01254.
18. 3-Oxododecanoyl-[acp] <=> (3R)-3-Hydroxydodecanoyl-[acyl-carrier protein]. (3R)-3-Hydroxydodecanoyl-[acyl-carrier protein] + NADP+ <=> 3-Oxododecanoyl-[acp] + NADPH + H+ (R04964, EC 1.1.1.100). Catalysed by 3-oxoacyl-[acyl-carrier protein] reductase: J172_01252, J172_00497, J172_00189, J172_04259, J172_02279.
19. (3R)-3-Hydroxydodecanoyl-[acyl-carrier protein] <=> trans-Dodec-2-enoyl-[acp]. (3R)-3-Hydroxydodecanoyl-[acyl-carrier protein] <=> trans-Dodec-2-enoyl-[acp] + H2O (R04965, EC 4.2.1.59). Catalysed by 3-hydroxyacyl-[acyl-carrier protein] dehydratase / trans-2-decenoyl-[acyl-carrier protein] isomerase: J172_03799; 3-hydroxyacyl-[acyl-carrier-protein] dehydratase: J172_01547.
20. trans-Dodec-2-enoyl-[acp] <=> Dodecanoyl-[acyl-carrier protein]. Dodecanoyl-[acyl-carrier protein] + NAD+ <=> trans-Dodec-2-enoyl-[acp] + NADH + H+ (R04724, EC 1.3.1.9). Catalysed by enoyl-[acyl-carrier protein] reductase / trans-2-enoyl-CoA reductase (NAD+): J172_00247.
21. Dodecanoyl-[acyl-carrier protein] + Malonyl-[acyl-carrier protein] => 3-Oxotetradecanoyl-[acp]. Dodecanoyl-[acyl-carrier protein] + Malonyl-[acyl-carrier protein] <=> 3-Oxotetradecanoyl-[acp] + CO2 + Acyl-carrier protein (R04726, EC 2.3.1.179, 2.3.1.41). Catalysed by 3-oxoacyl-[acyl-carrier-protein] synthase I: J172_03800, J172_04254; 3-oxoacyl-[acyl-carrier-protein] synthase II: J172_01254.
22. 3-Oxotetradecanoyl-[acp] <=> (3R)-3-Hydroxytetradecanoyl-[acyl-carrier protein]. (3R)-3-Hydroxytetradecanoyl-[acyl-carrier protein] + NADP+ <=> 3-Oxotetradecanoyl-[acp] + NADPH + H+ (R04566, EC 1.1.1.100). Catalysed by 3-oxoacyl-[acyl-carrier protein] reductase: J172_01252, J172_00497, J172_00189, J172_04259, J172_02279.
23. (3R)-3-Hydroxytetradecanoyl-[acyl-carrier protein] <=> trans-Tetradec-2-enoyl-[acp]. (3R)-3-Hydroxytetradecanoyl-[acyl-carrier protein] <=> trans-Tetradec-2-enoyl-[acp] + H2O (R04568, EC 4.2.1.59). Catalysed by 3-hydroxyacyl-[acyl-carrier protein] dehydratase / trans-2-decenoyl-[acyl-carrier protein] isomerase: J172_03799; 3-hydroxyacyl-[acyl-carrier-protein] dehydratase: J172_01547.
24. trans-Tetradec-2-enoyl-[acp] <=> Tetradecanoyl-[acp]. Tetradecanoyl-[acp] + NAD+ <=> trans-Tetradec-2-enoyl-[acp] + NADH + H+ (R04966, EC 1.3.1.9). Catalysed by enoyl-[acyl-carrier protein] reductase / trans-2-enoyl-CoA reductase (NAD+): J172_00247.
25. Tetradecanoyl-[acp] + Malonyl-[acyl-carrier protein] => 3-Oxohexadecanoyl-[acp]. Tetradecanoyl-[acp] + Malonyl-[acyl-carrier protein] <=> 3-Oxohexadecanoyl-[acp] + CO2 + Acyl-carrier protein (R04968, EC 2.3.1.179, 2.3.1.41). Catalysed by 3-oxoacyl-[acyl-carrier-protein] synthase I: J172_03800, J172_04254; 3-oxoacyl-[acyl-carrier-protein] synthase II: J172_01254.
26. 3-Oxohexadecanoyl-[acp] <=> (3R)-3-Hydroxypalmitoyl-[acyl-carrier protein]. (3R)-3-Hydroxypalmitoyl-[acyl-carrier protein] + NADP+ <=> 3-Oxohexadecanoyl-[acp] + NADPH + H+ (R04543, EC 1.1.1.100). Catalysed by 3-oxoacyl-[acyl-carrier protein] reductase: J172_01252, J172_00497, J172_00189, J172_04259, J172_02279.
27. (3R)-3-Hydroxypalmitoyl-[acyl-carrier protein] <=> trans-Hexadec-2-enoyl-[acp]. (3R)-3-Hydroxypalmitoyl-[acyl-carrier protein] <=> trans-Hexadec-2-enoyl-[acp] + H2O (R04544, EC 4.2.1.59). Catalysed by 3-hydroxyacyl-[acyl-carrier protein] dehydratase / trans-2-decenoyl-[acyl-carrier protein] isomerase: J172_03799; 3-hydroxyacyl-[acyl-carrier-protein] dehydratase: J172_01547.
28. trans-Hexadec-2-enoyl-[acp] <=> Hexadecanoyl-[acp]. Hexadecanoyl-[acp] + NAD+ <=> trans-Hexadec-2-enoyl-[acp] + NADH + H+ (R04969, EC 1.3.1.9). Catalysed by enoyl-[acyl-carrier protein] reductase / trans-2-enoyl-CoA reductase (NAD+): J172_00247.

[Reaction sequence 2 (genes listed for only part of it)]
1. Acetyl-CoA <=> Malonyl-CoA. ATP + Acetyl-CoA + HCO3- <=> ADP + Orthophosphate + Malonyl-CoA (R00742, EC 6.4.1.2). Catalysed by acetyl-CoA carboxylase, biotin carboxylase subunit: J172_00642; acetyl-CoA carboxylase carboxyl transferase subunit alpha: J172_01542; acetyl-CoA carboxylase carboxyl transferase subunit beta: J172_02886; acetyl-CoA carboxylase biotin carboxyl carrier protein: J172_00644.
2. Malonyl-CoA => Malonyl-[acyl-carrier protein]. Malonyl-CoA + Acyl-carrier protein <=> CoA + Malonyl-[acyl-carrier protein] (R01626, EC 2.3.1.39). Catalysed by [acyl-carrier-protein] S-malonyltransferase: J172_01251, J172_00679.
3. From the substrate of step 1: Acetyl-CoA => Acetyl-[acyl-carrier protein]. Reaction R01624. No gene is listed for this step.
4. Acetyl-[acyl-carrier protein] + Malonyl-[acyl-carrier protein] => Acetoacetyl-[acp]. Reaction R04355 (J172_03800, J172_04254, J172_01254), as in step 1 of reaction sequence 1.
  Alternative to steps 3-4: Acetyl-CoA + Malonyl-[acyl-carrier protein] => Acetoacetyl-[acp]. Acetyl-CoA + Malonyl-[acyl-carrier protein] <=> Acetoacetyl-[acp] + CoA + CO2 (R10707, EC 2.3.1.180). Catalysed by 3-oxoacyl-[acyl-carrier-protein] synthase III: J172_01249, J172_02112, J172_02743.

[Further reactions]
  Hexadecanoic acid => Palmitoyl-CoA. ATP + Hexadecanoic acid + CoA <=> AMP + Palmitoyl-CoA + Diphosphate (R01280, EC 6.2.1.3). Catalysed by long-chain-fatty-acid---CoA ligase: J172_02027.
  Acyl-[acyl-carrier protein] + Malonyl-[acyl-carrier protein] => 3-Oxoacyl-[acyl-carrier protein]. Acyl-[acyl-carrier protein] + Malonyl-[acyl-carrier protein] <=> 3-Oxoacyl-[acyl-carrier protein] + CO2 + Acyl-carrier protein (R02768, EC 2.3.1.179, 2.3.1.41). Catalysed by 3-oxoacyl-[acyl-carrier-protein] synthase I: J172_03800, J172_04254; 3-oxoacyl-[acyl-carrier-protein] synthase II: J172_01254.
  3-Oxoacyl-[acyl-carrier protein] <=> (3R)-3-Hydroxyacyl-[acyl-carrier protein]. (3R)-3-Hydroxyacyl-[acyl-carrier protein] + NADP+ <=> 3-Oxoacyl-[acyl-carrier protein] + NADPH + H+ (R02767, EC 1.1.1.100). Catalysed by 3-oxoacyl-[acyl-carrier protein] reductase: J172_01252, J172_00497, J172_00189, J172_04259, J172_02279.
  (3R)-3-Hydroxyacyl-[acyl-carrier protein] <=> trans-2,3-Dehydroacyl-[acyl-carrier protein]. (3R)-3-Hydroxyacyl-[acyl-carrier protein] <=> trans-2,3-Dehydroacyl-[acyl-carrier protein] + H2O (R10208, EC 4.2.1.59). Catalysed by 3-hydroxyacyl-[acyl-carrier protein] dehydratase / trans-2-decenoyl-[acyl-carrier protein] isomerase: J172_03799; 3-hydroxyacyl-[acyl-carrier-protein] dehydratase: J172_01547.
  trans-2,3-Dehydroacyl-[acyl-carrier protein] <=> Acyl-[acyl-carrier protein]. Acyl-[acyl-carrier protein] + NAD+ <=> trans-2,3-Dehydroacyl-[acyl-carrier protein] + NADH + H+ (R01403, EC 1.3.1.9). Catalysed by enoyl-[acyl-carrier protein] reductase / trans-2-enoyl-CoA reductase (NAD+): J172_00247.
  Hexadecanoyl-[acp] + Malonyl-[acyl-carrier protein] => 3-Oxostearoyl-[acp]. Hexadecanoyl-[acp] + Malonyl-[acyl-carrier protein] <=> 3-Oxostearoyl-[acp] + Acyl-carrier protein + CO2 (R07762, EC 2.3.1.179, 2.3.1.41). Catalysed by 3-oxoacyl-[acyl-carrier-protein] synthase I: J172_03800, J172_04254; 3-oxoacyl-[acyl-carrier-protein] synthase II: J172_01254.
  3-Oxostearoyl-[acp] <=> (3R)-3-Hydroxyoctadecanoyl-[acyl-carrier protein]. 3-Oxostearoyl-[acp] + NADPH + H+ <=> (3R)-3-Hydroxyoctadecanoyl-[acyl-carrier protein] + NADP+ (R07763, EC 1.1.1.100). Catalysed by 3-oxoacyl-[acyl-carrier protein] reductase: J172_01252, J172_00497, J172_00189, J172_04259, J172_02279.
  (3R)-3-Hydroxyoctadecanoyl-[acyl-carrier protein] <=> (2E)-Octadecenoyl-[acp]. (3R)-3-Hydroxyoctadecanoyl-[acyl-carrier protein] <=> (2E)-Octadecenoyl-[acp] + H2O (R07764, EC 2.3.1.-, 4.2.1.-). Catalysed by 3-hydroxyacyl-[acyl-carrier-protein] dehydratase: J172_01547.
  trans-Dec-2-enoyl-[acp] <=> cis-Dec-3-enoyl-[acp] (R07639, EC 5.3.3.14). Catalysed by 3-hydroxyacyl-[acyl-carrier protein] dehydratase / trans-2-decenoyl-[acyl-carrier protein] isomerase: J172_03799.
  Long-chain fatty acid => Long-chain acyl-CoA. ATP + Long-chain fatty acid + CoA <=> AMP + Diphosphate + Long-chain acyl-CoA (R00390, EC 6.2.1.3). Catalysed by long-chain-fatty-acid---CoA ligase: J172_02027.

[Compounds on the reference map, across all species]
Acetyl-CoA; Malonyl-CoA; Palmitoyl-CoA; Acyl-[acyl-carrier protein]; Acyl-carrier protein; Hexadecanoic acid; Malonate; Long-chain fatty acid; 3-Oxoacyl-[acyl-carrier protein]; trans-2,3-Dehydroacyl-[acyl-carrier protein]; (9Z)-Octadecenoic acid; Oleoyl-[acyl-carrier protein]; Malonyl-[acyl-carrier protein]; (3R)-3-Hydroxyacyl-[acyl-carrier protein]; Octadecanoic acid; Decanoic acid; Dodecanoic acid; Long-chain acyl-CoA; Acetyl-[acyl-carrier protein]; Octadecanoyl-[acyl-carrier protein]; cis-Dec-3-enoyl-[acp]; But-2-enoyl-[acyl-carrier protein]; (3R)-3-Hydroxybutanoyl-[acyl-carrier protein]; (3R)-3-Hydroxydecanoyl-[acyl-carrier protein]; (3R)-3-Hydroxyoctanoyl-[acyl-carrier protein]; (3R)-3-Hydroxypalmitoyl-[acyl-carrier protein]; (3R)-3-Hydroxytetradecanoyl-[acyl-carrier protein]; Dodecanoyl-[acyl-carrier protein]; Acetoacetyl-[acp]; Butyryl-[acp]; 3-Oxohexanoyl-[acp]; (3R)-3-Hydroxyhexanoyl-[acyl-carrier protein]; trans-Hex-2-enoyl-[acp]; Hexanoyl-[acp]; 3-Oxooctanoyl-[acp]; trans-Oct-2-enoyl-[acp]; Octanoyl-[acp]; 3-Oxodecanoyl-[acp]; trans-Dec-2-enoyl-[acp]; Decanoyl-[acp]; 3-Oxododecanoyl-[acp]; (3R)-3-Hydroxydodecanoyl-[acyl-carrier protein]; trans-Dodec-2-enoyl-[acp]; 3-Oxotetradecanoyl-[acp]; trans-Tetradec-2-enoyl-[acp]; Tetradecanoyl-[acp]; 3-Oxohexadecanoyl-[acp]; trans-Hexadec-2-enoyl-[acp]; Hexadecanoyl-[acp]; Octanoic acid; Tetradecanoic acid; (9Z)-Hexadecenoic acid; 3-Oxostearoyl-[acp]; (3R)-3-Hydroxyoctadecanoyl-[acyl-carrier protein]; (2E)-Octadecenoyl-[acp]; Hexadecenoyl-[acyl-carrier protein]; Long-chain acyl-[acyl-carrier protein]; n-7 Unsaturated acyl-[acyl-carrier protein]

This pathway is Fatty acid biosynthesis - Xanthomonas citri pv. citri mf20.
KEGG pathway xcf00061
Class: Metabolism > Lipid metabolism

[Modules complete in this genome]
  beta-Oxidation, acyl-CoA synthesis (M00086)
  Fatty acid biosynthesis, initiation (M00082)
  Fatty acid biosynthesis, elongation (M00083)

[Related pathways]
  Citrate cycle (TCA cycle); Fatty acid degradation; beta-Alanine metabolism; Glycerolipid metabolism; Glycerophospholipid metabolism; Pyruvate metabolism; Lipoic acid metabolism
